Organism: Homo sapiens

Associated metabolites
PA(18:3(9Z,12Z,15Z)/20:4(5Z,8Z,11Z,13E)-OH(15S)); PA(18:3(9Z,12Z,15Z)/20:4(5Z,8Z,11Z,14Z)); PA(18:3(9Z,12Z,15Z)/20:4(5Z,8Z,11Z,14Z)-OH(16R)); PA(18:3(9Z,12Z,15Z)/20:4(5Z,8Z,11Z,14Z)-OH(17)); PA(18:3(9Z,12Z,15Z)/20:4(5Z,8Z,11Z,14Z)-OH(18R)); PA(18:3(9Z,12Z,15Z)/20:4(5Z,8Z,11Z,14Z)-OH(19S)); PA(18:3(9Z,12Z,15Z)/20:4(5Z,8Z,11Z,14Z)-OH(20)); PA(18:3(9Z,12Z,15Z)/20:4(6E,8Z,11Z,13E)-2OH(5S,15S)); PA(18:3(9Z,12Z,15Z)/20:4(6E,8Z,11Z,14Z)+=O(5)); PA(18:3(9Z,12Z,15Z)/20:4(6E,8Z,11Z,14Z)-OH(5S)); PA(18:3(9Z,12Z,15Z)/20:4(6Z,8E,10E,14Z)-2OH(5S,12R)); PA(18:3(9Z,12Z,15Z)/20:4(7E,9E,11Z,13E)-3OH(5S,6R,15S)); PA(18:3(9Z,12Z,15Z)/20:4(8Z,11Z,14Z,17Z)); PA(18:3(9Z,12Z,15Z)/20:4(8Z,11Z,14Z,17Z)-2OH(5S,6R)); PA(18:3(9Z,12Z,15Z)/20:5(5Z,8Z,10E,14Z,17Z)-OH(12)); PA(18:3(9Z,12Z,15Z)/20:5(5Z,8Z,11Z,14Z,16E)-OH(18)); PA(18:3(9Z,12Z,15Z)/20:5(5Z,8Z,11Z,14Z,16E)-OH(18R)); PA(18:3(9Z,12Z,15Z)/20:5(5Z,8Z,11Z,14Z,17Z)); PA(18:3(9Z,12Z,15Z)/20:5(6E,8Z,11Z,14Z,17Z)-OH(5)); PA(18:3(9Z,12Z,15Z)/20:5(7Z,9Z,11E,13E,17Z)-3OH(5,6,15)); PA(18:3(9Z,12Z,15Z)/22:0); PA(18:3(9Z,12Z,15Z)/22:1(13Z)); PA(18:3(9Z,12Z,15Z)/22:2(13Z,16Z)); PA(18:3(9Z,12Z,15Z)/22:4(7Z,10Z,13Z,16Z)); PA(18:3(9Z,12Z,15Z)/22:5(4Z,7Z,10Z,13Z,16Z)); PA(18:3(9Z,12Z,15Z)/22:5(4Z,7Z,10Z,13Z,19Z)-O(16,17)); PA(18:3(9Z,12Z,15Z)/22:5(7Z,10Z,13Z,16Z,19Z)); PA(18:3(9Z,12Z,15Z)/22:6(4Z,7Z,10Z,12E,16Z,19Z)-OH(14)); PA(18:3(9Z,12Z,15Z)/22:6(4Z,7Z,10Z,13E,15E,19Z)-OH(17)); PA(18:3(9Z,12Z,15Z)/22:6(4Z,7Z,10Z,13Z,16Z,19Z)); PA(18:3(9Z,12Z,15Z)/22:6(4Z,7Z,11E,13Z,15E,19Z)-2OH(10S,17)); PA(18:3(9Z,12Z,15Z)/22:6(4Z,8Z,10Z,13Z,16Z,19Z)-OH(7)); PA(18:3(9Z,12Z,15Z)/22:6(5Z,7Z,10Z,13Z,16Z,19Z)-OH(4)); PA(18:3(9Z,12Z,15Z)/22:6(5Z,8E,10Z,13Z,15E,19Z)-2OH(7S, 17S)); PA(18:3(9Z,12Z,15Z)/24:0); PA(18:3(9Z,12Z,15Z)/24:1(15Z)); PA(18:3(9Z,12Z,15Z)/5-iso PGF2VI); PA(18:3(9Z,12Z,15Z)/6 keto-PGF1alpha); PA(18:3(9Z,12Z,15Z)/LTE4); PA(18:3(9Z,12Z,15Z)/PGD1); PA(18:3(9Z,12Z,15Z)/PGD2); PA(18:3(9Z,12Z,15Z)/PGE1); PA(18:3(9Z,12Z,15Z)/PGE2); PA(18:3(9Z,12Z,15Z)/PGF1alpha); PA(18:3(9Z,12Z,15Z)/PGF2alpha); PA(18:3(9Z,12Z,15Z)/PGJ2); PA(18:3(9Z,12Z,15Z)/TXB2); PA(18:4(6Z,9Z,12Z,15Z)/14:0); PA(18:4(6Z,9Z,12Z,15Z)/14:1(9Z)); PA(18:4(6Z,9Z,12Z,15Z)/15:0); PA(18:4(6Z,9Z,12Z,15Z)/16:0); PA(18:4(6Z,9Z,12Z,15Z)/16:1(9Z)); PA(18:4(6Z,9Z,12Z,15Z)/18:0); PA(18:4(6Z,9Z,12Z,15Z)/18:1(11Z)); PA(18:4(6Z,9Z,12Z,15Z)/18:1(12Z)-2OH(9,10)); PA(18:4(6Z,9Z,12Z,15Z)/18:1(12Z)-O(9S,10R)); PA(18:4(6Z,9Z,12Z,15Z)/18:1(9Z)); PA(18:4(6Z,9Z,12Z,15Z)/18:1(9Z)-O(12,13)); PA(18:4(6Z,9Z,12Z,15Z)/18:2(10E,12Z)+=O(9)); PA(18:4(6Z,9Z,12Z,15Z)/18:2(9Z,11E)+=O(13)); PA(18:4(6Z,9Z,12Z,15Z)/18:2(9Z,12Z)); PA(18:4(6Z,9Z,12Z,15Z)/18:3(10,12,15)-OH(9)); PA(18:4(6Z,9Z,12Z,15Z)/18:3(6Z,9Z,12Z)); PA(18:4(6Z,9Z,12Z,15Z)/18:3(9,11,15)-OH(13)); PA(18:4(6Z,9Z,12Z,15Z)/18:3(9Z,12Z,15Z)); PA(18:4(6Z,9Z,12Z,15Z)/18:4(6Z,9Z,12Z,15Z)); PA(18:4(6Z,9Z,12Z,15Z)/20:0); PA(18:4(6Z,9Z,12Z,15Z)/20:1(11Z)); PA(18:4(6Z,9Z,12Z,15Z)/20:2(11Z,14Z)); PA(18:4(6Z,9Z,12Z,15Z)/20:3(5Z,11Z,14Z)-O(8,9)); PA(18:4(6Z,9Z,12Z,15Z)/20:3(5Z,8Z,11Z)); PA(18:4(6Z,9Z,12Z,15Z)/20:3(5Z,8Z,11Z)-O(14R,15S)); PA(18:4(6Z,9Z,12Z,15Z)/20:3(5Z,8Z,14Z)-O(11S,12R)); PA(18:4(6Z,9Z,12Z,15Z)/20:3(6,8,11)-OH(5)); PA(18:4(6Z,9Z,12Z,15Z)/20:3(8Z,11Z,14Z)); PA(18:4(6Z,9Z,12Z,15Z)/20:3(8Z,11Z,14Z)-2OH(5,6)); PA(18:4(6Z,9Z,12Z,15Z)/20:3(8Z,11Z,14Z)-O(5,6)); PA(18:4(6Z,9Z,12Z,15Z)/20:4(5E,8Z,12Z,14Z)-OH(11R)); PA(18:4(6Z,9Z,12Z,15Z)/20:4(5Z,7E,11Z,14Z)-OH(9)); PA(18:4(6Z,9Z,12Z,15Z)/20:4(5Z,8Z,10E,14Z)-OH(12S)); PA(18:4(6Z,9Z,12Z,15Z)/20:4(5Z,8Z,11Z,13E)+=O(15)); PA(18:4(6Z,9Z,12Z,15Z)/20:4(5Z,8Z,11Z,13E)-OH(15S)); PA(18:4(6Z,9Z,12Z,15Z)/20:4(5Z,8Z,11Z,14Z)); PA(18:4(6Z,9Z,12Z,15Z)/20:4(5Z,8Z,11Z,14Z)-OH(16R)); PA(18:4(6Z,9Z,12Z,15Z)/20:4(5Z,8Z,11Z,14Z)-OH(17)); PA(18:4(6Z,9Z,12Z,15Z)/20:4(5Z,8Z,11Z,14Z)-OH(18R)); PA(18:4(6Z,9Z,12Z,15Z)/20:4(5Z,8Z,11Z,14Z)-OH(19S)); PA(18:4(6Z,9Z,12Z,15Z)/20:4(5Z,8Z,11Z,14Z)-OH(20)); PA(18:4(6Z,9Z,12Z,15Z)/20:4(6E,8Z,11Z,13E)-2OH(5S,15S)); PA(18:4(6Z,9Z,12Z,15Z)/20:4(6E,8Z,11Z,14Z)+=O(5)); PA(18:4(6Z,9Z,12Z,15Z)/20:4(6E,8Z,11Z,14Z)-OH(5S)); PA(18:4(6Z,9Z,12Z,15Z)/20:4(6Z,8E,10E,14Z)-2OH(5S,12R)); PA(18:4(6Z,9Z,12Z,15Z)/20:4(7E,9E,11Z,13E)-3OH(5S,6R,15S)); PA(18:4(6Z,9Z,12Z,15Z)/20:4(8Z,11Z,14Z,17Z)); PA(18:4(6Z,9Z,12Z,15Z)/20:4(8Z,11Z,14Z,17Z)-2OH(5S,6R)); PA(18:4(6Z,9Z,12Z,15Z)/20:5(5Z,8Z,10E,14Z,17Z)-OH(12)); PA(18:4(6Z,9Z,12Z,15Z)/20:5(5Z,8Z,11Z,14Z,16E)-OH(18)); PA(18:4(6Z,9Z,12Z,15Z)/20:5(5Z,8Z,11Z,14Z,16E)-OH(18R)); PA(18:4(6Z,9Z,12Z,15Z)/20:5(5Z,8Z,11Z,14Z,17Z)); PA(18:4(6Z,9Z,12Z,15Z)/20:5(6E,8Z,11Z,14Z,17Z)-OH(5)); PA(18:4(6Z,9Z,12Z,15Z)/20:5(7Z,9Z,11E,13E,17Z)-3OH(5,6,15)); PA(18:4(6Z,9Z,12Z,15Z)/22:0); PA(18:4(6Z,9Z,12Z,15Z)/22:1(13Z)); PA(18:4(6Z,9Z,12Z,15Z)/22:2(13Z,16Z)); PA(18:4(6Z,9Z,12Z,15Z)/22:4(7Z,10Z,13Z,16Z)); PA(18:4(6Z,9Z,12Z,15Z)/22:5(4Z,7Z,10Z,13Z,16Z)); PA(18:4(6Z,9Z,12Z,15Z)/22:5(4Z,7Z,10Z,13Z,19Z)-O(16,17)); PA(18:4(6Z,9Z,12Z,15Z)/22:5(7Z,10Z,13Z,16Z,19Z)); PA(18:4(6Z,9Z,12Z,15Z)/22:6(4Z,7Z,10Z,12E,16Z,19Z)-OH(14)); PA(18:4(6Z,9Z,12Z,15Z)/22:6(4Z,7Z,10Z,13E,15E,19Z)-OH(17)); PA(18:4(6Z,9Z,12Z,15Z)/22:6(4Z,7Z,10Z,13Z,16Z,19Z)); PA(18:4(6Z,9Z,12Z,15Z)/22:6(4Z,7Z,11E,13Z,15E,19Z)-2OH(10S,17)); PA(18:4(6Z,9Z,12Z,15Z)/22:6(4Z,8Z,10Z,13Z,16Z,19Z)-OH(7)); PA(18:4(6Z,9Z,12Z,15Z)/22:6(5Z,7Z,10Z,13Z,16Z,19Z)-OH(4)); PA(18:4(6Z,9Z,12Z,15Z)/22:6(5Z,8E,10Z,13Z,15E,19Z)-2OH(7S, 17S)); PA(18:4(6Z,9Z,12Z,15Z)/24:0); PA(18:4(6Z,9Z,12Z,15Z)/24:1(15Z)); PA(18:4(6Z,9Z,12Z,15Z)/5-iso PGF2VI); PA(18:4(6Z,9Z,12Z,15Z)/6 keto-PGF1alpha); PA(18:4(6Z,9Z,12Z,15Z)/LTE4); PA(18:4(6Z,9Z,12Z,15Z)/PGD1); PA(18:4(6Z,9Z,12Z,15Z)/PGD2); PA(18:4(6Z,9Z,12Z,15Z)/PGE1); PA(18:4(6Z,9Z,12Z,15Z)/PGE2); PA(18:4(6Z,9Z,12Z,15Z)/PGF1alpha); PA(18:4(6Z,9Z,12Z,15Z)/PGF2alpha); PA(18:4(6Z,9Z,12Z,15Z)/PGJ2); PA(18:4(6Z,9Z,12Z,15Z)/TXB2); PA(19:0/18:1(12Z)-2OH(9,10)); PA(19:0/18:1(12Z)-O(9S,10R)); PA(19:0/18:1(9Z)-O(12,13)); PA(19:0/18:2(10E,12Z)+=O(9)); PA(19:0/18:2(9Z,11E)+=O(13)); PA(19:0/18:3(10,12,15)-OH(9)); PA(19:0/18:3(9,11,15)-OH(13)); PA(19:0/19:0); PA(19:0/20:0); PA(19:0/20:3(5Z,11Z,14Z)-O(8,9)); PA(19:0/20:3(5Z,8Z,11Z)-O(14R,15S)); PA(19:0/20:3(5Z,8Z,14Z)-O(11S,12R)); PA(19:0/20:3(6,8,11)-OH(5)); PA(19:0/20:3(8Z,11Z,14Z)-2OH(5,6)); PA(19:0/20:3(8Z,11Z,14Z)-O(5,6)); PA(19:0/20:4(5E,8Z,12Z,14Z)-OH(11R)); PA(19:0/20:4(5Z,7E,11Z,14Z)-OH(9)); PA(19:0/20:4(5Z,8Z,10E,14Z)-OH(12S)); PA(19:0/20:4(5Z,8Z,11Z,13E)+=O(15)); PA(19:0/20:4(5Z,8Z,11Z,13E)-OH(15S)); PA(19:0/20:4(5Z,8Z,11Z,14Z)-OH(16R)); PA(19:0/20:4(5Z,8Z,11Z,14Z)-OH(17)); PA(19:0/20:4(5Z,8Z,11Z,14Z)-OH(18R)); PA(19:0/20:4(5Z,8Z,11Z,14Z)-OH(19S)); PA(19:0/20:4(5Z,8Z,11Z,14Z)-OH(20)); PA(19:0/20:4(6E,8Z,11Z,13E)-2OH(5S,15S)); PA(19:0/20:4(6E,8Z,11Z,14Z)+=O(5)); PA(19:0/20:4(6E,8Z,11Z,14Z)-OH(5S)); PA(19:0/20:4(6Z,8E,10E,14Z)-2OH(5S,12R)); PA(19:0/20:4(7E,9E,11Z,13E)-3OH(5S,6R,15S)); PA(19:0/20:4(8Z,11Z,14Z,17Z)-2OH(5S,6R)); PA(19:0/20:5(5Z,8Z,10E,14Z,17Z)-OH(12)); PA(19:0/20:5(5Z,8Z,11Z,14Z,16E)-OH(18)); PA(19:0/20:5(5Z,8Z,11Z,14Z,16E)-OH(18R)); PA(19:0/20:5(6E,8Z,11Z,14Z,17Z)-OH(5)); PA(19:0/20:5(7Z,9Z,11E,13E,17Z)-3OH(5,6,15)); PA(19:0/21:0); PA(19:0/22:0); PA(19:0/22:5(4Z,7Z,10Z,13Z,19Z)-O(16,17)); PA(19:0/22:6(4Z,7Z,10Z,12E,16Z,19Z)-OH(14)); PA(19:0/22:6(4Z,7Z,10Z,13E,15E,19Z)-OH(17)); PA(19:0/22:6(4Z,7Z,11E,13Z,15E,19Z)-2OH(10S,17)); PA(19:0/22:6(4Z,8Z,10Z,13Z,16Z,19Z)-OH(7)); PA(19:0/22:6(5Z,7Z,10Z,13Z,16Z,19Z)-OH(4)); PA(19:0/22:6(5Z,8E,10Z,13Z,15E,19Z)-2OH(7S, 17S)); PA(19:0/5-iso PGF2VI); PA(19:0/6 keto-PGF1alpha); PA(19:0/a-21:0); PA(19:0/a-25:0); PA(19:0/i-20:0); PA(19:0/i-21:0); PA(19:0/i-22:0); PA(19:0/i-24:0); PA(19:0/LTE4); PA(19:0/PGD1); PA(19:0/PGD2); PA(19:0/PGE1); PA(19:0/PGE2); PA(19:0/PGF1alpha); PA(19:0/PGF2alpha); PA(19:0/PGJ2); PA(19:0/TXB2); PA(19:2(10Z,13Z)/18:1(12Z)-2OH(9,10)); PA(19:2(10Z,13Z)/18:1(12Z)-O(9S,10R)); PA(19:2(10Z,13Z)/18:1(9Z)-O(12,13)); PA(19:2(10Z,13Z)/18:2(10E,12Z)+=O(9)); PA(19:2(10Z,13Z)/18:2(9Z,11E)+=O(13)); PA(19:2(10Z,13Z)/18:3(10,12,15)-OH(9)); PA(19:2(10Z,13Z)/18:3(9,11,15)-OH(13)); PA(19:2(10Z,13Z)/20:3(5Z,11Z,14Z)-O(8,9)); PA(19:2(10Z,13Z)/20:3(5Z,8Z,11Z)-O(14R,15S)); PA(19:2(10Z,13Z)/20:3(5Z,8Z,14Z)-O(11S,12R)); PA(19:2(10Z,13Z)/20:3(6,8,11)-OH(5)); PA(19:2(10Z,13Z)/20:3(8Z,11Z,14Z)-2OH(5,6)); PA(19:2(10Z,13Z)/20:3(8Z,11Z,14Z)-O(5,6)); PA(19:2(10Z,13Z)/20:4(5E,8Z,12Z,14Z)-OH(11R)); PA(19:2(10Z,13Z)/20:4(5Z,7E,11Z,14Z)-OH(9)); PA(19:2(10Z,13Z)/20:4(5Z,8Z,10E,14Z)-OH(12S)); PA(19:2(10Z,13Z)/20:4(5Z,8Z,11Z,13E)+=O(15)); PA(19:2(10Z,13Z)/20:4(5Z,8Z,11Z,13E)-OH(15S)); PA(19:2(10Z,13Z)/20:4(5Z,8Z,11Z,14Z)-OH(16R)); PA(19:2(10Z,13Z)/20:4(5Z,8Z,11Z,14Z)-OH(17)); PA(19:2(10Z,13Z)/20:4(5Z,8Z,11Z,14Z)-OH(18R)); PA(19:2(10Z,13Z)/20:4(5Z,8Z,11Z,14Z)-OH(19S)); PA(19:2(10Z,13Z)/20:4(5Z,8Z,11Z,14Z)-OH(20)); PA(19:2(10Z,13Z)/20:4(6E,8Z,11Z,13E)-2OH(5S,15S)); PA(19:2(10Z,13Z)/20:4(6E,8Z,11Z,14Z)+=O(5)); PA(19:2(10Z,13Z)/20:4(6E,8Z,11Z,14Z)-OH(5S)); PA(19:2(10Z,13Z)/20:4(6Z,8E,10E,14Z)-2OH(5S,12R)); PA(19:2(10Z,13Z)/20:4(7E,9E,11Z,13E)-3OH(5S,6R,15S)); PA(19:2(10Z,13Z)/20:4(8Z,11Z,14Z,17Z)-2OH(5S,6R)); PA(19:2(10Z,13Z)/20:5(5Z,8Z,10E,14Z,17Z)-OH(12)); PA(19:2(10Z,13Z)/20:5(5Z,8Z,11Z,14Z,16E)-OH(18)); PA(19:2(10Z,13Z)/20:5(5Z,8Z,11Z,14Z,16E)-OH(18R)); PA(19:2(10Z,13Z)/20:5(6E,8Z,11Z,14Z,17Z)-OH(5)); PA(19:2(10Z,13Z)/20:5(7Z,9Z,11E,13E,17Z)-3OH(5,6,15)); PA(19:2(10Z,13Z)/22:5(4Z,7Z,10Z,13Z,19Z)-O(16,17)); PA(19:2(10Z,13Z)/22:6(4Z,7Z,10Z,12E,16Z,19Z)-OH(14)); PA(19:2(10Z,13Z)/22:6(4Z,7Z,10Z,13E,15E,19Z)-OH(17)); PA(19:2(10Z,13Z)/22:6(4Z,7Z,11E,13Z,15E,19Z)-2OH(10S,17)); PA(19:2(10Z,13Z)/22:6(4Z,8Z,10Z,13Z,16Z,19Z)-OH(7)); PA(19:2(10Z,13Z)/22:6(5Z,7Z,10Z,13Z,16Z,19Z)-OH(4)); PA(19:2(10Z,13Z)/22:6(5Z,8E,10Z,13Z,15E,19Z)-2OH(7S, 17S)); PA(19:2(10Z,13Z)/5-iso PGF2VI); PA(19:2(10Z,13Z)/6 keto-PGF1alpha); PA(19:2(10Z,13Z)/LTE4); PA(19:2(10Z,13Z)/PGD1); PA(19:2(10Z,13Z)/PGD2); PA(19:2(10Z,13Z)/PGE1); PA(19:2(10Z,13Z)/PGE2); PA(19:2(10Z,13Z)/PGF1alpha); PA(19:2(10Z,13Z)/PGF2alpha); PA(19:2(10Z,13Z)/PGJ2); PA(19:2(10Z,13Z)/TXB2); PA(20:0/10:0); PA(20:0/12:0); PA(20:0/13:0); PA(20:0/14:0); PA(20:0/14:1(9Z)); PA(20:0/15:0); PA(20:0/16:0); PA(20:0/16:1(9Z)); PA(20:0/17:0); PA(20:0/18:0); PA(20:0/18:1(11Z)); PA(20:0/18:1(12Z)-2OH(9,10)); PA(20:0/18:1(12Z)-O(9S,10R)); PA(20:0/18:1(9Z)); PA(20:0/18:1(9Z)-O(12,13)); PA(20:0/18:2(10E,12Z)+=O(9)); PA(20:0/18:2(9Z,11E)+=O(13)); PA(20:0/18:2(9Z,12Z)); PA(20:0/18:3(10,12,15)-OH(9)); PA(20:0/18:3(6Z,9Z,12Z)); PA(20:0/18:3(9,11,15)-OH(13)); PA(20:0/18:3(9Z,12Z,15Z)); PA(20:0/18:4(6Z,9Z,12Z,15Z)); PA(20:0/19:0); PA(20:0/20:0); PA(20:0/20:1(11Z)); PA(20:0/20:2(11Z,14Z)); PA(20:0/20:3(5Z,11Z,14Z)-O(8,9)); PA(20:0/20:3(5Z,8Z,11Z)); PA(20:0/20:3(5Z,8Z,11Z)-O(14R,15S)); PA(20:0/20:3(5Z,8Z,14Z)-O(11S,12R)); PA(20:0/20:3(6,8,11)-OH(5)); PA(20:0/20:3(8Z,11Z,14Z)); PA(20:0/20:3(8Z,11Z,14Z)-2OH(5,6)); PA(20:0/20:3(8Z,11Z,14Z)-O(5,6)); PA(20:0/20:4(5E,8Z,12Z,14Z)-OH(11R)); PA(20:0/20:4(5Z,7E,11Z,14Z)-OH(9)); PA(20:0/20:4(5Z,8Z,10E,14Z)-OH(12S)); PA(20:0/20:4(5Z,8Z,11Z,13E)+=O(15)); PA(20:0/20:4(5Z,8Z,11Z,13E)-OH(15S)); PA(20:0/20:4(5Z,8Z,11Z,14Z)); PA(20:0/20:4(5Z,8Z,11Z,14Z)-OH(16R)); PA(20:0/20:4(5Z,8Z,11Z,14Z)-OH(17)); PA(20:0/20:4(5Z,8Z,11Z,14Z)-OH(18R)); PA(20:0/20:4(5Z,8Z,11Z,14Z)-OH(19S)); PA(20:0/20:4(5Z,8Z,11Z,14Z)-OH(20)); PA(20:0/20:4(6E,8Z,11Z,13E)-2OH(5S,15S)); PA(20:0/20:4(6E,8Z,11Z,14Z)+=O(5)); PA(20:0/20:4(6E,8Z,11Z,14Z)-OH(5S)); PA(20:0/20:4(6Z,8E,10E,14Z)-2OH(5S,12R)); PA(20:0/20:4(7E,9E,11Z,13E)-3OH(5S,6R,15S)); PA(20:0/20:4(8Z,11Z,14Z,17Z)); PA(20:0/20:4(8Z,11Z,14Z,17Z)-2OH(5S,6R)); PA(20:0/20:5(5Z,8Z,10E,14Z,17Z)-OH(12)); PA(20:0/20:5(5Z,8Z,11Z,14Z,16E)-OH(18)); PA(20:0/20:5(5Z,8Z,11Z,14Z,16E)-OH(18R)); PA(20:0/20:5(5Z,8Z,11Z,14Z,17Z)); PA(20:0/20:5(6E,8Z,11Z,14Z,17Z)-OH(5)); PA(20:0/20:5(7Z,9Z,11E,13E,17Z)-3OH(5,6,15)); PA(20:0/21:0); PA(20:0/22:0); PA(20:0/22:1(13Z)); PA(20:0/22:2(13Z,16Z)); PA(20:0/22:4(7Z,10Z,13Z,16Z)); PA(20:0/22:5(4Z,7Z,10Z,13Z,16Z)); PA(20:0/22:5(4Z,7Z,10Z,13Z,19Z)-O(16,17)); PA(20:0/22:5(7Z,10Z,13Z,16Z,19Z)); PA(20:0/22:6(4Z,7Z,10Z,12E,16Z,19Z)-OH(14)); PA(20:0/22:6(4Z,7Z,10Z,13E,15E,19Z)-OH(17)); PA(20:0/22:6(4Z,7Z,10Z,13Z,16Z,19Z)); PA(20:0/22:6(4Z,7Z,11E,13Z,15E,19Z)-2OH(10S,17)); PA(20:0/22:6(4Z,8Z,10Z,13Z,16Z,19Z)-OH(7)); PA(20:0/22:6(5Z,7Z,10Z,13Z,16Z,19Z)-OH(4)); PA(20:0/22:6(5Z,8E,10Z,13Z,15E,19Z)-2OH(7S, 17S)); PA(20:0/24:0); PA(20:0/24:1(15Z)); PA(20:0/5-iso PGF2VI); PA(20:0/6 keto-PGF1alpha); PA(20:0/8:0); PA(20:0/a-13:0); PA(20:0/a-15:0); PA(20:0/a-17:0); PA(20:0/a-21:0); PA(20:0/a-25:0); PA(20:0/i-12:0); PA(20:0/i-13:0); PA(20:0/i-14:0); PA(20:0/i-15:0); PA(20:0/i-16:0); PA(20:0/i-17:0); PA(20:0/i-18:0); PA(20:0/i-19:0); PA(20:0/i-20:0); PA(20:0/i-21:0); PA(20:0/i-22:0); PA(20:0/i-24:0); PA(20:0/LTE4); PA(20:0/PGD1); PA(20:0/PGD2); PA(20:0/PGE1); PA(20:0/PGE2); PA(20:0/PGF1alpha); PA(20:0/PGF2alpha); PA(20:0/PGJ2); PA(20:0/TXB2); PA(20:1(11Z)/14:0); PA(20:1(11Z)/14:1(9Z)); PA(20:1(11Z)/15:0); PA(20:1(11Z)/16:0); PA(20:1(11Z)/16:1(9Z)); PA(20:1(11Z)/18:0); PA(20:1(11Z)/18:1(11Z)); PA(20:1(11Z)/18:1(12Z)-2OH(9,10)); PA(20:1(11Z)/18:1(12Z)-O(9S,10R)); PA(20:1(11Z)/18:1(9Z)); PA(20:1(11Z)/18:1(9Z)-O(12,13)); PA(20:1(11Z)/18:2(10E,12Z)+=O(9)); PA(20:1(11Z)/18:2(9Z,11E)+=O(13)); PA(20:1(11Z)/18:2(9Z,12Z)); PA(20:1(11Z)/18:3(10,12,15)-OH(9)); PA(20:1(11Z)/18:3(6Z,9Z,12Z)); PA(20:1(11Z)/18:3(9,11,15)-OH(13)); PA(20:1(11Z)/18:3(9Z,12Z,15Z)); PA(20:1(11Z)/18:4(6Z,9Z,12Z,15Z)); PA(20:1(11Z)/20:0); PA(20:1(11Z)/20:1(11Z)); PA(20:1(11Z)/20:2(11Z,14Z)); PA(20:1(11Z)/20:3(5Z,11Z,14Z)-O(8,9)); PA(20:1(11Z)/20:3(5Z,8Z,11Z)); PA(20:1(11Z)/20:3(5Z,8Z,11Z)-O(14R,15S)); PA(20:1(11Z)/20:3(5Z,8Z,14Z)-O(11S,12R)); PA(20:1(11Z)/20:3(6,8,11)-OH(5)); PA(20:1(11Z)/20:3(8Z,11Z,14Z)); PA(20:1(11Z)/20:3(8Z,11Z,14Z)-2OH(5,6)); PA(20:1(11Z)/20:3(8Z,11Z,14Z)-O(5,6)); PA(20:1(11Z)/20:4(5E,8Z,12Z,14Z)-OH(11R)); PA(20:1(11Z)/20:4(5Z,7E,11Z,14Z)-OH(9)); PA(20:1(11Z)/20:4(5Z,8Z,10E,14Z)-OH(12S)); PA(20:1(11Z)/20:4(5Z,8Z,11Z,13E)+=O(15)); PA(20:1(11Z)/20:4(5Z,8Z,11Z,13E)-OH(15S)); PA(20:1(11Z)/20:4(5Z,8Z,11Z,14Z)); PA(20:1(11Z)/20:4(5Z,8Z,11Z,14Z)-OH(16R)); PA(20:1(11Z)/20:4(5Z,8Z,11Z,14Z)-OH(17)); PA(20:1(11Z)/20:4(5Z,8Z,11Z,14Z)-OH(18R)); PA(20:1(11Z)/20:4(5Z,8Z,11Z,14Z)-OH(19S)); PA(20:1(11Z)/20:4(5Z,8Z,11Z,14Z)-OH(20)); PA(20:1(11Z)/20:4(6E,8Z,11Z,13E)-2OH(5S,15S)); PA(20:1(11Z)/20:4(6E,8Z,11Z,14Z)+=O(5)); PA(20:1(11Z)/20:4(6E,8Z,11Z,14Z)-OH(5S)); PA(20:1(11Z)/20:4(6Z,8E,10E,14Z)-2OH(5S,12R)); PA(20:1(11Z)/20:4(7E,9E,11Z,13E)-3OH(5S,6R,15S)); PA(20:1(11Z)/20:4(8Z,11Z,14Z,17Z)); PA(20:1(11Z)/20:4(8Z,11Z,14Z,17Z)-2OH(5S,6R)); PA(20:1(11Z)/20:5(5Z,8Z,10E,14Z,17Z)-OH(12)); PA(20:1(11Z)/20:5(5Z,8Z,11Z,14Z,16E)-OH(18)); PA(20:1(11Z)/20:5(5Z,8Z,11Z,14Z,16E)-OH(18R)); PA(20:1(11Z)/20:5(5Z,8Z,11Z,14Z,17Z)); PA(20:1(11Z)/20:5(6E,8Z,11Z,14Z,17Z)-OH(5)); PA(20:1(11Z)/20:5(7Z,9Z,11E,13E,17Z)-3OH(5,6,15)); PA(20:1(11Z)/22:0); PA(20:1(11Z)/22:1(13Z)); PA(20:1(11Z)/22:2(13Z,16Z)); PA(20:1(11Z)/22:4(7Z,10Z,13Z,16Z)); PA(20:1(11Z)/22:5(4Z,7Z,10Z,13Z,16Z)); PA(20:1(11Z)/22:5(4Z,7Z,10Z,13Z,19Z)-O(16,17)); PA(20:1(11Z)/22:5(7Z,10Z,13Z,16Z,19Z)); PA(20:1(11Z)/22:6(4Z,7Z,10Z,12E,16Z,19Z)-OH(14)); PA(20:1(11Z)/22:6(4Z,7Z,10Z,13E,15E,19Z)-OH(17)); PA(20:1(11Z)/22:6(4Z,7Z,10Z,13Z,16Z,19Z)); PA(20:1(11Z)/22:6(4Z,7Z,11E,13Z,15E,19Z)-2OH(10S,17)); PA(20:1(11Z)/22:6(4Z,8Z,10Z,13Z,16Z,19Z)-OH(7)); PA(20:1(11Z)/22:6(5Z,7Z,10Z,13Z,16Z,19Z)-OH(4)); PA(20:1(11Z)/22:6(5Z,8E,10Z,13Z,15E,19Z)-2OH(7S, 17S)); PA(20:1(11Z)/24:0); PA(20:1(11Z)/24:1(15Z)); PA(20:1(11Z)/5-iso PGF2VI); PA(20:1(11Z)/6 keto-PGF1alpha); PA(20:1(11Z)/LTE4); PA(20:1(11Z)/PGD1); PA(20:1(11Z)/PGD2); PA(20:1(11Z)/PGE1); PA(20:1(11Z)/PGE2); PA(20:1(11Z)/PGF1alpha); PA(20:1(11Z)/PGF2alpha); PA(20:1(11Z)/PGJ2); PA(20:1(11Z)/TXB2); PA(20:2(11Z,14Z)/14:0); PA(20:2(11Z,14Z)/14:1(9Z)); PA(20:2(11Z,14Z)/15:0); PA(20:2(11Z,14Z)/16:0); PA(20:2(11Z,14Z)/16:1(9Z)); PA(20:2(11Z,14Z)/18:0); PA(20:2(11Z,14Z)/18:1(11Z)); PA(20:2(11Z,14Z)/18:1(12Z)-2OH(9,10)); PA(20:2(11Z,14Z)/18:1(12Z)-O(9S,10R)); PA(20:2(11Z,14Z)/18:1(9Z)); PA(20:2(11Z,14Z)/18:1(9Z)-O(12,13)); PA(20:2(11Z,14Z)/18:2(10E,12Z)+=O(9)); PA(20:2(11Z,14Z)/18:2(9Z,11E)+=O(13)); PA(20:2(11Z,14Z)/18:2(9Z,12Z)); PA(20:2(11Z,14Z)/18:3(10,12,15)-OH(9)); PA(20:2(11Z,14Z)/18:3(6Z,9Z,12Z)); PA(20:2(11Z,14Z)/18:3(9,11,15)-OH(13)); PA(20:2(11Z,14Z)/18:3(9Z,12Z,15Z)); PA(20:2(11Z,14Z)/18:4(6Z,9Z,12Z,15Z)); PA(20:2(11Z,14Z)/20:0); PA(20:2(11Z,14Z)/20:1(11Z)); PA(20:2(11Z,14Z)/20:2(11Z,14Z)); PA(20:2(11Z,14Z)/20:3(5Z,11Z,14Z)-O(8,9)); PA(20:2(11Z,14Z)/20:3(5Z,8Z,11Z)); PA(20:2(11Z,14Z)/20:3(5Z,8Z,11Z)-O(14R,15S)); PA(20:2(11Z,14Z)/20:3(5Z,8Z,14Z)-O(11S,12R)); PA(20:2(11Z,14Z)/20:3(6,8,11)-OH(5)); PA(20:2(11Z,14Z)/20:3(8Z,11Z,14Z)); PA(20:2(11Z,14Z)/20:3(8Z,11Z,14Z)-2OH(5,6)); PA(20:2(11Z,14Z)/20:3(8Z,11Z,14Z)-O(5,6)); PA(20:2(11Z,14Z)/20:4(5E,8Z,12Z,14Z)-OH(11R)); PA(20:2(11Z,14Z)/20:4(5Z,7E,11Z,14Z)-OH(9)); PA(20:2(11Z,14Z)/20:4(5Z,8Z,10E,14Z)-OH(12S)); PA(20:2(11Z,14Z)/20:4(5Z,8Z,11Z,13E)+=O(15)); PA(20:2(11Z,14Z)/20:4(5Z,8Z,11Z,13E)-OH(15S)); PA(20:2(11Z,14Z)/20:4(5Z,8Z,11Z,14Z)); PA(20:2(11Z,14Z)/20:4(5Z,8Z,11Z,14Z)-OH(16R)); PA(20:2(11Z,14Z)/20:4(5Z,8Z,11Z,14Z)-OH(17)); PA(20:2(11Z,14Z)/20:4(5Z,8Z,11Z,14Z)-OH(18R)); PA(20:2(11Z,14Z)/20:4(5Z,8Z,11Z,14Z)-OH(19S)); PA(20:2(11Z,14Z)/20:4(5Z,8Z,11Z,14Z)-OH(20)); PA(20:2(11Z,14Z)/20:4(6E,8Z,11Z,13E)-2OH(5S,15S)); PA(20:2(11Z,14Z)/20:4(6E,8Z,11Z,14Z)+=O(5)); PA(20:2(11Z,14Z)/20:4(6E,8Z,11Z,14Z)-OH(5S)); PA(20:2(11Z,14Z)/20:4(6Z,8E,10E,14Z)-2OH(5S,12R)); PA(20:2(11Z,14Z)/20:4(7E,9E,11Z,13E)-3OH(5S,6R,15S)); PA(20:2(11Z,14Z)/20:4(8Z,11Z,14Z,17Z)); PA(20:2(11Z,14Z)/20:4(8Z,11Z,14Z,17Z)-2OH(5S,6R)); PA(20:2(11Z,14Z)/20:5(5Z,8Z,10E,14Z,17Z)-OH(12)); PA(20:2(11Z,14Z)/20:5(5Z,8Z,11Z,14Z,16E)-OH(18)); PA(20:2(11Z,14Z)/20:5(5Z,8Z,11Z,14Z,16E)-OH(18R)); PA(20:2(11Z,14Z)/20:5(5Z,8Z,11Z,14Z,17Z)); PA(20:2(11Z,14Z)/20:5(6E,8Z,11Z,14Z,17Z)-OH(5)); PA(20:2(11Z,14Z)/20:5(7Z,9Z,11E,13E,17Z)-3OH(5,6,15)); PA(20:2(11Z,14Z)/22:0); PA(20:2(11Z,14Z)/22:1(13Z)); PA(20:2(11Z,14Z)/22:2(13Z,16Z)); PA(20:2(11Z,14Z)/22:4(7Z,10Z,13Z,16Z)); PA(20:2(11Z,14Z)/22:5(4Z,7Z,10Z,13Z,16Z)); PA(20:2(11Z,14Z)/22:5(4Z,7Z,10Z,13Z,19Z)-O(16,17)); PA(20:2(11Z,14Z)/22:5(7Z,10Z,13Z,16Z,19Z)); PA(20:2(11Z,14Z)/22:6(4Z,7Z,10Z,12E,16Z,19Z)-OH(14)); PA(20:2(11Z,14Z)/22:6(4Z,7Z,10Z,13E,15E,19Z)-OH(17)); PA(20:2(11Z,14Z)/22:6(4Z,7Z,10Z,13Z,16Z,19Z)); PA(20:2(11Z,14Z)/22:6(4Z,7Z,11E,13Z,15E,19Z)-2OH(10S,17)); PA(20:2(11Z,14Z)/22:6(4Z,8Z,10Z,13Z,16Z,19Z)-OH(7)); PA(20:2(11Z,14Z)/22:6(5Z,7Z,10Z,13Z,16Z,19Z)-OH(4)); PA(20:2(11Z,14Z)/22:6(5Z,8E,10Z,13Z,15E,19Z)-2OH(7S, 17S)); PA(20:2(11Z,14Z)/24:0); PA(20:2(11Z,14Z)/24:1(15Z)); PA(20:2(11Z,14Z)/5-iso PGF2VI); PA(20:2(11Z,14Z)/6 keto-PGF1alpha); PA(20:2(11Z,14Z)/LTE4); PA(20:2(11Z,14Z)/PGD1); PA(20:2(11Z,14Z)/PGD2); PA(20:2(11Z,14Z)/PGE1); PA(20:2(11Z,14Z)/PGE2); PA(20:2(11Z,14Z)/PGF1alpha); PA(20:2(11Z,14Z)/PGF2alpha); PA(20:2(11Z,14Z)/PGJ2); PA(20:2(11Z,14Z)/TXB2); PA(20:3(5Z,11Z,14Z)-O(8,9)/10:0); PA(20:3(5Z,11Z,14Z)-O(8,9)/12:0); PA(20:3(5Z,11Z,14Z)-O(8,9)/13:0); PA(20:3(5Z,11Z,14Z)-O(8,9)/14:0); PA(20:3(5Z,11Z,14Z)-O(8,9)/14:1(9Z)); PA(20:3(5Z,11Z,14Z)-O(8,9)/15:0); PA(20:3(5Z,11Z,14Z)-O(8,9)/16:0); PA(20:3(5Z,11Z,14Z)-O(8,9)/16:1(9Z)); PA(20:3(5Z,11Z,14Z)-O(8,9)/17:0); PA(20:3(5Z,11Z,14Z)-O(8,9)/18:0); PA(20:3(5Z,11Z,14Z)-O(8,9)/18:1(11Z)); PA(20:3(5Z,11Z,14Z)-O(8,9)/18:1(9Z)); PA(20:3(5Z,11Z,14Z)-O(8,9)/18:2(9Z,11Z)); PA(20:3(5Z,11Z,14Z)-O(8,9)/18:2(9Z,12Z)); PA(20:3(5Z,11Z,14Z)-O(8,9)/18:3(6Z,9Z,12Z)); PA(20:3(5Z,11Z,14Z)-O(8,9)/18:3(9Z,12Z,15Z)); PA(20:3(5Z,11Z,14Z)-O(8,9)/18:4(6Z,9Z,12Z,15Z)); PA(20:3(5Z,11Z,14Z)-O(8,9)/19:0); PA(20:3(5Z,11Z,14Z)-O(8,9)/19:2(10Z,13Z)); PA(20:3(5Z,11Z,14Z)-O(8,9)/20:0); PA(20:3(5Z,11Z,14Z)-O(8,9)/20:1(11Z)); PA(20:3(5Z,11Z,14Z)-O(8,9)/20:2(11Z,14Z)); PA(20:3(5Z,11Z,14Z)-O(8,9)/20:3(5Z,8Z,11Z)); PA(20:3(5Z,11Z,14Z)-O(8,9)/20:3(8Z,11Z,14Z)); PA(20:3(5Z,11Z,14Z)-O(8,9)/20:4(5Z,8Z,11Z,14Z)); PA(20:3(5Z,11Z,14Z)-O(8,9)/20:4(8Z,11Z,14Z,17Z)); PA(20:3(5Z,11Z,14Z)-O(8,9)/20:5(5Z,8Z,11Z,14Z,17Z)); PA(20:3(5Z,11Z,14Z)-O(8,9)/21:0); PA(20:3(5Z,11Z,14Z)-O(8,9)/22:0); PA(20:3(5Z,11Z,14Z)-O(8,9)/22:1(13Z)); PA(20:3(5Z,11Z,14Z)-O(8,9)/22:2(13Z,16Z)); PA(20:3(5Z,11Z,14Z)-O(8,9)/22:4(7Z,10Z,13Z,16Z)); PA(20:3(5Z,11Z,14Z)-O(8,9)/22:5(4Z,7Z,10Z,13Z,16Z)); PA(20:3(5Z,11Z,14Z)-O(8,9)/22:5(7Z,10Z,13Z,16Z,19Z)); PA(20:3(5Z,11Z,14Z)-O(8,9)/22:6(4Z,7Z,10Z,13Z,16Z,19Z)); PA(20:3(5Z,11Z,14Z)-O(8,9)/24:0); PA(20:3(5Z,11Z,14Z)-O(8,9)/24:1(15Z)); PA(20:3(5Z,11Z,14Z)-O(8,9)/2:0); PA(20:3(5Z,11Z,14Z)-O(8,9)/8:0); PA(20:3(5Z,11Z,14Z)-O(8,9)/a-13:0); PA(20:3(5Z,11Z,14Z)-O(8,9)/a-15:0); PA(20:3(5Z,11Z,14Z)-O(8,9)/a-17:0); PA(20:3(5Z,11Z,14Z)-O(8,9)/a-21:0); PA(20:3(5Z,11Z,14Z)-O(8,9)/a-25:0); PA(20:3(5Z,11Z,14Z)-O(8,9)/i-12:0); PA(20:3(5Z,11Z,14Z)-O(8,9)/i-13:0); PA(20:3(5Z,11Z,14Z)-O(8,9)/i-14:0); PA(20:3(5Z,11Z,14Z)-O(8,9)/i-15:0); PA(20:3(5Z,11Z,14Z)-O(8,9)/i-16:0); PA(20:3(5Z,11Z,14Z)-O(8,9)/i-17:0); PA(20:3(5Z,11Z,14Z)-O(8,9)/i-18:0); PA(20:3(5Z,11Z,14Z)-O(8,9)/i-19:0); PA(20:3(5Z,11Z,14Z)-O(8,9)/i-20:0); PA(20:3(5Z,11Z,14Z)-O(8,9)/i-21:0); PA(20:3(5Z,11Z,14Z)-O(8,9)/i-22:0); PA(20:3(5Z,11Z,14Z)-O(8,9)/i-24:0); PA(20:3(5Z,11Z,14Z)-O(8,9)/P-16:0); PA(20:3(5Z,8Z,11Z)-O(14R,15S)/10:0); PA(20:3(5Z,8Z,11Z)-O(14R,15S)/12:0); PA(20:3(5Z,8Z,11Z)-O(14R,15S)/13:0); PA(20:3(5Z,8Z,11Z)-O(14R,15S)/14:0); PA(20:3(5Z,8Z,11Z)-O(14R,15S)/14:1(9Z)); PA(20:3(5Z,8Z,11Z)-O(14R,15S)/15:0); PA(20:3(5Z,8Z,11Z)-O(14R,15S)/16:0); PA(20:3(5Z,8Z,11Z)-O(14R,15S)/16:1(9Z)); PA(20:3(5Z,8Z,11Z)-O(14R,15S)/17:0); PA(20:3(5Z,8Z,11Z)-O(14R,15S)/18:0); PA(20:3(5Z,8Z,11Z)-O(14R,15S)/18:1(11Z)); PA(20:3(5Z,8Z,11Z)-O(14R,15S)/18:1(9Z)); PA(20:3(5Z,8Z,11Z)-O(14R,15S)/18:2(9Z,11Z)); PA(20:3(5Z,8Z,11Z)-O(14R,15S)/18:2(9Z,12Z)); PA(20:3(5Z,8Z,11Z)-O(14R,15S)/18:3(6Z,9Z,12Z)); PA(20:3(5Z,8Z,11Z)-O(14R,15S)/18:3(9Z,12Z,15Z)); PA(20:3(5Z,8Z,11Z)-O(14R,15S)/18:4(6Z,9Z,12Z,15Z)); PA(20:3(5Z,8Z,11Z)-O(14R,15S)/19:0); PA(20:3(5Z,8Z,11Z)-O(14R,15S)/19:2(10Z,13Z)); PA(20:3(5Z,8Z,11Z)-O(14R,15S)/20:0); PA(20:3(5Z,8Z,11Z)-O(14R,15S)/20:1(11Z)); PA(20:3(5Z,8Z,11Z)-O(14R,15S)/20:2(11Z,14Z)); PA(20:3(5Z,8Z,11Z)-O(14R,15S)/20:3(5Z,8Z,11Z)); PA(20:3(5Z,8Z,11Z)-O(14R,15S)/20:3(8Z,11Z,14Z)); PA(20:3(5Z,8Z,11Z)-O(14R,15S)/20:4(5Z,8Z,11Z,14Z)); PA(20:3(5Z,8Z,11Z)-O(14R,15S)/20:4(8Z,11Z,14Z,17Z)); PA(20:3(5Z,8Z,11Z)-O(14R,15S)/20:5(5Z,8Z,11Z,14Z,17Z)); PA(20:3(5Z,8Z,11Z)-O(14R,15S)/21:0); PA(20:3(5Z,8Z,11Z)-O(14R,15S)/22:0); PA(20:3(5Z,8Z,11Z)-O(14R,15S)/22:1(13Z)); PA(20:3(5Z,8Z,11Z)-O(14R,15S)/22:2(13Z,16Z)); PA(20:3(5Z,8Z,11Z)-O(14R,15S)/22:4(7Z,10Z,13Z,16Z)); PA(20:3(5Z,8Z,11Z)-O(14R,15S)/22:5(4Z,7Z,10Z,13Z,16Z)); PA(20:3(5Z,8Z,11Z)-O(14R,15S)/22:5(7Z,10Z,13Z,16Z,19Z)); PA(20:3(5Z,8Z,11Z)-O(14R,15S)/22:6(4Z,7Z,10Z,13Z,16Z,19Z)); PA(20:3(5Z,8Z,11Z)-O(14R,15S)/24:0); PA(20:3(5Z,8Z,11Z)-O(14R,15S)/24:1(15Z)); PA(20:3(5Z,8Z,11Z)-O(14R,15S)/2:0); PA(20:3(5Z,8Z,11Z)-O(14R,15S)/8:0); PA(20:3(5Z,8Z,11Z)-O(14R,15S)/a-13:0); PA(20:3(5Z,8Z,11Z)-O(14R,15S)/a-15:0); PA(20:3(5Z,8Z,11Z)-O(14R,15S)/a-17:0); PA(20:3(5Z,8Z,11Z)-O(14R,15S)/a-21:0); PA(20:3(5Z,8Z,11Z)-O(14R,15S)/a-25:0); PA(20:3(5Z,8Z,11Z)-O(14R,15S)/i-12:0); PA(20:3(5Z,8Z,11Z)-O(14R,15S)/i-13:0); PA(20:3(5Z,8Z,11Z)-O(14R,15S)/i-14:0); PA(20:3(5Z,8Z,11Z)-O(14R,15S)/i-15:0); PA(20:3(5Z,8Z,11Z)-O(14R,15S)/i-16:0); PA(20:3(5Z,8Z,11Z)-O(14R,15S)/i-17:0); PA(20:3(5Z,8Z,11Z)-O(14R,15S)/i-18:0); PA(20:3(5Z,8Z,11Z)-O(14R,15S)/i-19:0); PA(20:3(5Z,8Z,11Z)-O(14R,15S)/i-20:0); PA(20:3(5Z,8Z,11Z)-O(14R,15S)/i-21:0); PA(20:3(5Z,8Z,11Z)-O(14R,15S)/i-22:0); PA(20:3(5Z,8Z,11Z)-O(14R,15S)/i-24:0); PA(20:3(5Z,8Z,11Z)-O(14R,15S)/P-16:0); PA(20:3(5Z,8Z,11Z)/14:0); PA(20:3(5Z,8Z,11Z)/14:1(9Z)); PA(20:3(5Z,8Z,11Z)/15:0); PA(20:3(5Z,8Z,11Z)/16:0); PA(20:3(5Z,8Z,11Z)/16:1(9Z)); PA(20:3(5Z,8Z,11Z)/18:0); PA(20:3(5Z,8Z,11Z)/18:1(11Z)); PA(20:3(5Z,8Z,11Z)/18:1(12Z)-2OH(9,10)); PA(20:3(5Z,8Z,11Z)/18:1(12Z)-O(9S,10R)); PA(20:3(5Z,8Z,11Z)/18:1(9Z)); PA(20:3(5Z,8Z,11Z)/18:1(9Z)-O(12,13)); PA(20:3(5Z,8Z,11Z)/18:2(10E,12Z)+=O(9)); PA(20:3(5Z,8Z,11Z)/18:2(9Z,11E)+=O(13)); PA(20:3(5Z,8Z,11Z)/18:2(9Z,12Z)); PA(20:3(5Z,8Z,11Z)/18:3(10,12,15)-OH(9)); PA(20:3(5Z,8Z,11Z)/18:3(6Z,9Z,12Z)); PA(20:3(5Z,8Z,11Z)/18:3(9,11,15)-OH(13))

Protein: Phospholipase D2 (gene PLD2, UniProt O14939, HMDBP00080, locus 17p13.1); also called Choline phosphatase 2, PLD 2, PLD1C, Phosphatidylcholine-hydrolyzing phospholipase D2, hPLD2 (part 14 of 22)